AGORA 1.03 Subdoligranulum variabile DSM 15176: Fructose and mannose metabolism
Organism: Subdoligranulum variabile DSM 15176
15 reactions and 27 genes.

1. D-Fructose 1-Phosphate D-Glyceraldehyde-3-Phosphate-Lyase, EC 4.1.2.13
   D-Fructose 1-phosphate <-> Dihydroxyacetone phosphate + D-Glyceraldehyde  (cytosol)
   Genes: 411471.5.peg.1122 or 411471.5.peg.1901 or 411471.5.peg.2693 or 411471.5.peg.3431 or 411471.5.peg.4958 or 411471.5.peg.5845

2. L-fuculose 1-phosphate aldolase, EC 4.1.2.17
   L-Fuculose 1-phosphate <-> Dihydroxyacetone phosphate + (S)-lactaldehyde  (cytosol)

3. Rhamnulose-1-phosphate aldolase, EC 4.1.2.19
   L-Rhamnulose 1-phosphate <-> Dihydroxyacetone phosphate + (S)-lactaldehyde  (cytosol)
   Genes: 411471.5.peg.3595 or 411471.5.peg.836

4. L-fucose isomerase, EC 5.3.1.3
   L-fucose <-> L-fuculose  (cytosol)

5. L-fuculokinase, EC 2.7.1.51
   ATP + L-fuculose -> ADP + L-Fuculose 1-phosphate + proton  (cytosol)

6. GDP-L-Fucose Synthase, EC 1.1.1.271
   GDP-4-dehydro-6-deoxy-alpha-D-mannose(2-) + proton + Nicotinamide adenine dinucleotide phosphate - reduced -> GDP-L-fucose(2-) + Nicotinamide adenine dinucleotide phosphate  (cytosol)
   Genes: 411471.5.peg.3644 or 411471.5.peg.787

7. Hexokinase (D-Mannose:ATP), EC 2.7.1.1, 2.7.1.7
   ATP + D-Mannose -> ADP + proton + D-Mannose 6-phosphate  (cytosol)

8. Mannose-6-Phosphate Isomerase, EC 5.3.1.8
   D-Mannose 6-phosphate <-> D-Fructose 6-phosphate  (cytosol)
   Genes: 411471.5.peg.3646 or 411471.5.peg.785

9. D-Fructose-6-phosphate D-erythrose-4-phosphate-lyase
   D-Fructose 6-phosphate + hydrogenphosphate -> Acetyl phosphate + D-Erythrose 4-phosphate + Water  (cytosol)
   Genes: 411471.5.peg.2193 or 411471.5.peg.5133

10. Phosphomannomutase, EC 5.4.2.8
   D-Mannose 1-phosphate <-> D-Mannose 6-phosphate  (cytosol)
   Genes: 411471.5.peg.1053 or 411471.5.peg.1977 or 411471.5.peg.4226 or 411471.5.peg.5438

11. Mannose-1-Phosphate Guanylyltransferase (GDP), EC 2.7.7.22
   GDP + proton + D-Mannose 1-phosphate -> GDP-alpha-D-mannose(2-) + hydrogenphosphate  (cytosol)
   Genes: 411471.5.peg.3645 or 411471.5.peg.786

12. L-rhamnose isomerase, EC 5.3.1.14
   L-Rhamnose <-> L-Rhamnulose  (cytosol)

13. rhamnulokinase, EC 2.7.1.5
   ATP + L-Rhamnulose -> ADP + proton + L-Rhamnulose 1-phosphate  (cytosol)
   Genes: 411471.5.peg.3593 or 411471.5.peg.838

14. xylose isomerase, EC 5.3.1.5
   D-glucose <-> D-Fructose  (cytosol)
   Genes: 411471.5.peg.1123 or 411471.5.peg.5846

15. Hexokinase (D-Fructose:ATP), EC 2.7.1.1, 2.7.1.4
   ATP + D-Fructose -> ADP + D-Fructose 6-phosphate + proton  (cytosol)
   Genes: 411471.5.peg.178 or 411471.5.peg.3072 or 411471.5.peg.5596

Genes: 411471.5.peg.2193, 411471.5.peg.5133, 411471.5.peg.1122, 411471.5.peg.1901, 411471.5.peg.2693, 411471.5.peg.3431, 411471.5.peg.4958, 411471.5.peg.5845, 411471.5.peg.3644, 411471.5.peg.787, 411471.5.peg.178, 411471.5.peg.3072, 411471.5.peg.5596, 411471.5.peg.3645, 411471.5.peg.786, 411471.5.peg.3646, 411471.5.peg.785, 411471.5.peg.1053, 411471.5.peg.1977, 411471.5.peg.4226, 411471.5.peg.5438, 411471.5.peg.3593, 411471.5.peg.838, 411471.5.peg.3595, 411471.5.peg.836, 411471.5.peg.1123, 411471.5.peg.5846